Cardiolipin Biosynthesis CL(a-13:0/i-14:0/i-20:0/i-16:0) (SMP0046160, PW047066)

Organism: Homo sapiens
Category: Disease

Description
Cardiolipin (CL) is an important component of the inner mitochondrial membrane where it constitutes about 20% of the total lipid composition. It is essential for the optimal function of numerous enzymes that are involved in mitochondrial energy metabolism. (Wikipedia) Cardiolipin biosynthesis occurs mainly in the mitochondria, but there also exists an alternative synthesis route for CDP-diacylglycerol that takes place in the endoplasmic reticulum. This second route may supplement this pathway. All membrane-localized enzymes are coloured dark green in the image. First, dihydroxyacetone phosphate (or glycerone phosphate) from glycolysis is used by the cytosolic enzyme glycerol-3-phosphate dehydrogenase [NAD(+)] to synthesize sn-glycerol 3-phosphate. Second, the mitochondrial outer membrane enzyme glycerol-3-phosphate acyltransferase esterifies an acyl-group to the sn-1 position of sn-glycerol 3-phosphate to form 1-acyl-sn-glycerol 3-phosphate (lysophosphatidic acid or LPA). Third, the enzyme 1-acyl-sn-glycerol-3-phosphate acyltransferase converts LPA into phosphatidic acid (PA or 1,2-diacyl-sn-glycerol 3-phosphate) by esterifying an acyl-group to the sn-2 position of the glycerol backbone. PA is then transferred to the inner mitochondrial membrane to continue cardiolipin synthesis. Fourth, magnesium-dependent phosphatidate cytidylyltransferase catalyzes the conversion of PA into CDP-diacylglycerol. Fifth, CDP-diacylglycerol--glycerol-3-phosphate 3-phosphatidyltransferase synthesizes phosphatidylglycerophosphate (PGP). Sixth, phosphatidylglycerophosphatase and protein-tyrosine phosphatase dephosphorylates PGP to form phosphatidylglycerol (PG). Last, cardiolipin synthase catalyzes the synthesis of cardiolipin by transferring a phosphatidyl group from a second CDP-diacylglycerol to PG. It requires a divalent metal cation cofactor. Newly synthesized cardiolipins undergo remodeling, a process carried out by the enzyme tafazzin. A mutated tafazzin gene disrupts this post-synthetic remodeling and causes Barth syndrome (BTHS), an X-linked human disease (PMID: 16973164). BTHS patients seem to lack acyl specificity and consequently, many potential cardiolipin species can exist (PMID: 16226238).

Steps
1. NADH + Dihydroxyacetone phosphate + Hydrogen Ion => NAD + Glycerol 3-phosphate; catalysed by Glycerol-3-phosphate dehydrogenase [NAD(+)], cytoplasmic (GPD1)
2. Anteisotridecanoyl-CoA + Glycerol 3-phosphate => Coenzyme A + LPA(a-13:0/0:0); catalysed by Glycerol-3-phosphate acyltransferase 1, mitochondrial (GPAM)
3. LPA(a-13:0/0:0) + Isotetradecanoyl-CoA => Coenzyme A + PA(a-13:0/i-14:0); catalysed by 1-acyl-sn-glycerol-3-phosphate acyltransferase epsilon (AGPAT5)
4. Cytidine triphosphate + PA(a-13:0/i-14:0) => CDP-DG(a-13:0/i-14:0) + Pyrophosphate; catalysed by Phosphatidate cytidylyltransferase 2 (CDS2); EC 2.7.7.41
5. CDP-DG(a-13:0/i-14:0) + Glycerol 3-phosphate => Cytidine monophosphate + PGP(a-13:0/i-14:0); catalysed by CDP-diacylglycerol--glycerol-3-phosphate 3-phosphatidyltransferase, mitochondrial (PGS1); EC 2.7.8.5
6. Water + PGP(a-13:0/i-14:0) => PG(a-13:0/i-14:0) + Phosphate; catalysed by Phosphatidylglycerophosphatase and protein-tyrosine phosphatase 1 (PTPMT1)
7. CDP-DG(i-20:0/i-16:0) + PG(a-13:0/i-14:0) => Cytidine monophosphate + CL(a-13:0/i-14:0/i-20:0/i-16:0); catalysed by Cardiolipin synthase (CRLS1)

Linked pathways
Glycolysis via Dihydroxyacetone phosphate

Proteins
Phosphatidate cytidylyltransferase 2 (CDS2, O95674); Cardiolipin synthase (CRLS1, Q9UJA2); CDP-diacylglycerol--glycerol-3-phosphate 3-phosphatidyltransferase, mitochondrial (PGS1, Q32NB8); Glycerol-3-phosphate acyltransferase 1, mitochondrial (GPAM, Q9HCL2); Glycerol-3-phosphate dehydrogenase [NAD(+)], cytoplasmic (GPD1, P21695); Phosphatidylglycerophosphatase and protein-tyrosine phosphatase 1 (PTPMT1, Q8WUK0); 1-acyl-sn-glycerol-3-phosphate acyltransferase epsilon (AGPAT5, Q9NUQ2)

Metabolites
Anteisotridecanoyl-CoA; CDP-DG(a-13:0/i-14:0); CDP-DG(i-20:0/i-16:0); CL(a-13:0/i-14:0/i-20:0/i-16:0); Coenzyme A; Cytidine monophosphate; Cytidine triphosphate; Dihydroxyacetone phosphate; Glycerol 3-phosphate; Hydrogen Ion; Isotetradecanoyl-CoA; LPA(a-13:0/0:0); NAD; NADH; PA(a-13:0/i-14:0); PG(a-13:0/i-14:0); PGP(a-13:0/i-14:0); Phosphate; Pyrophosphate; Water

References
PMID 16678169, PMID 21173190, PMID 22409430, PMID 18238778, PMID 16460752, PMID 24549054, PMID 7772607, PMID 14702039, PMID 17974005